Path2Models BMID000000142615: Tropane, piperidine and pyridine alkaloid biosynthesis
Organism: Eubacterium rectale M104/1
2 reactions and 2 genes.
The model assigns no subsystems; reactions are grouped by the KEGG pathway of their KEGG reaction, so a group may be only a fragment of its pathway. Arrows are two-way because the pipeline did not curate directions.

reaction | equation | compartment | EC | gene rule | PMID
MNXR32168_i: L-Phenylalanine:2-oxoglutarate aminotransferase | 2-oxoglutarate + L-phenylalanine <-> keto-phenylpyruvate + L-glutamate | intracellular | 2.6.1.1, 2.6.1.24, 2.6.1.42, 2.6.1.5, 2.6.1.57, 2.6.1.58, 2.6.1.60, 2.6.1.7, 2.6.1.9 | ERE_17790 or ERE_24010 | -
MNXR8072_i: L-phenylalanine:pyruvate aminotransferase | pyruvate + L-phenylalanine <-> keto-phenylpyruvate + L-alanine zwitterion | intracellular | 2.6.1.58 | ERE_17790 or ERE_24010 | -